Model Exported from COBRA Toolbox (hongzhonglu/yeast_GEM_multi_omics_analysis): Transport [m, mm]
Organism: Saccharomyces cerevisiae S288C
6 reactions and 3 genes.

1. H+ transport, mitochondrion-mitochondrial membrane (r_3957)
   H+ (s_0799) <-> H+ (s_3094)  (cytoplasm)

2. glycerol 3-phosphate transport, mitochondrion-mitochondrial membrane (r_3958)
   glycerol 3-phosphate (s_0770) <-> glycerol 3-phosphate (s_3218)  (cytoplasm)

3. CMP transport, mitochondrion-mitochondrial membrane (r_3959)
   CMP (s_0528) <-> CMP (s_3219)  (cytoplasm)
   Genes: RIM2 [YBR192W]

4. CTP transport, mitochondrion-mitochondrial membrane (r_3960)
   CTP (s_0541) <-> CTP (s_3093)  (cytoplasm)
   Genes: RIM2 [YBR192W]

5. phosphate transport, mitochondrion-mitochondrial membrane (r_3961)
   phosphate (s_1326) <-> phosphate (s_3228)  (cytoplasm)
   Genes: PIC2 [YER053C] or MIR1 [YJR077C]

6. diphosphate transport, mitochondrion-mitochondrial membrane (r_3962)
   diphosphate (s_0636) <-> diphosphate (s_3095)  (cytoplasm)

Genes: RIM2, PIC2, MIR1